One subsystem of Path2Models BMID000000141829, a genome-scale metabolic model of Proteus mirabilis (strain HI4320): 2 reactions and 3 genes.
The model assigns no subsystems; reactions are grouped by the KEGG pathway of their KEGG reaction, so a group may be only a fragment of its pathway. Arrows are two-way because the pipeline did not curate directions.

reaction | equation | compartment | EC | gene rule | PMID
1-hydroxymethylnaphthalene:NAD+ oxidoreductase | H(+) + NADH(2-) + 1-naphthaldehyde <=> (1-naphthyl)methanol + NAD(+) | intracellular | 1.1.1.1 | PMI_RS02220 or yiaY or adhE | -
(2-naphthyl)methanol:NAD+ oxidoreductase | H(+) + NADH(2-) + 2-naphthaldehyde <=> (2-naphthyl)methanol + NAD(+) | intracellular | 1.1.1.1, 1.1.1.90 | PMI_RS02220 or yiaY or adhE | -

Subsystem: Naphthalene degradation